Purine metabolism in Treponema pallidum subsp. pertenue (strain Samoa D)
Subsystem of Path2Models BMID000000140755, a genome-scale metabolic model of Treponema pallidum subsp. pertenue (strain Samoa D). It holds 50 reactions and 35 genes.
The model assigns no subsystems; reactions are grouped by the KEGG pathway of their KEGG reaction, so a group may be only a fragment of its pathway. Arrows are two-way because the pipeline did not curate directions.

1. ATP:D-ribose-5-phosphate diphosphotransferase, EC 2.7.6.1
   H(+) + AMP + 5-phosphoribosyl diphosphate <-> ATP + D-ribose 5-phosphate  (intracellular)
   Genes: TPESAMD_0294
   KEGG R01049

2. D-Ribose 1,5-phosphomutase, EC 5.4.2.2, 5.4.2.7
   alpha-D-ribose 1-phosphate(2-) <-> D-ribose 5-phosphate  (intracellular)
   Genes: TPESAMD_0642
   KEGG R01057

3. ATP:ADP phosphatransferase, EC 2.4.2.12, 2.7.4.6, 3.6.4.10
   ATP + ADP <-> ATP + ADP  (intracellular)
   Genes: TPESAMD_1010
   KEGG R00124

4. 2'-Deoxyadenosine 5'-diphosphate:oxidized-thioredoxin 2'-oxidoreductase, EC 1.17.4.1
   thioredoxin + ADP <-> thioredoxin disulfide + H2O + dADP  (intracellular)
   Genes: TPESAMD_0053 or TPESAMD_1008
   KEGG R02017

5. ATP:dADP phosphotransferase, EC 2.7.4.6
   ATP + dADP <-> dATP + ADP  (intracellular)
   Genes: TPESAMD_1010
   KEGG R01137

6. Deoxyadenosine 5'-triphosphate:DNA deoxynucleotidyltransferase (DNA-directed), EC 2.7.7.7
   diphosphate(3-) + DNA <-> dATP + DNA  (intracellular)
   Genes: TPESAMD_0002 or TPESAMD_0105 or TPESAMD_0521 or TPESAMD_0587 or TPESAMD_0643 or TPESAMD_0669 or TPESAMD_1005
   KEGG R00375

7. dATP:pyruvate 2-O-phosphotransferase, EC 2.7.1.40
   pyruvate + dATP <-> H(+) + dADP + phosphoenolpyruvate  (intracellular)
   Genes: TPESAMD_1010
   KEGG R01138

8. ATP:dAMP phosphotransferase, EC 2.7.4.11, 2.7.4.3
   dADP + ADP <-> ATP + dAMP  (intracellular)
   Genes: TPESAMD_0595
   KEGG R01547

9. 2'-Deoxyadenosine 5'-monophosphate phosphohydrolase, EC 3.1.3.5
   H2O + dAMP <-> 2'-deoxyadenosine + phosphate  (intracellular)
   Genes: TPESAMD_0104 or TPESAMD_0419
   KEGG R02088

10. Deoxyadenosine aminohydrolase, EC 3.5.4.17, 3.5.4.4
   H(+) + H2O + 2'-deoxyadenosine <-> NH4(+) + 2'-deoxyinosine  (intracellular)
   Genes: TPESAMD_0045
   KEGG R02556

11. Deoxyinosine:orthophosphate ribosyltransferase, EC 2.4.2.1, 2.4.2.4
   hypoxanthine + 2-deoxy-alpha-D-ribose 1-phosphate(2-) <-> phosphate + 2'-deoxyinosine  (intracellular)
   Genes: TPESAMD_0734
   KEGG R02748

12. Adenosine aminohydrolase, EC 3.5.4.4
   H(+) + H2O + adenosine <-> NH4(+) + inosine  (intracellular)
   Genes: TPESAMD_0045
   KEGG R01560

13. Inosine 5'-monophosphate phosphohydrolase, EC 3.1.3.1, 3.1.3.31, 3.1.3.5
   inosine + phosphate <-> IMP(2-) + H2O  (intracellular)
   Genes: TPESAMD_0104 or TPESAMD_0419
   KEGG R01126

14. Inosine 5'-triphosphate pyrophosphohydrolase, EC 3.6.1.-, 3.6.1.19, 3.6.1.8
   H2O + ITP(3-) <-> H(+) + diphosphate(3-) + IMP(2-)  (intracellular)
   Genes: TPESAMD_0438
   KEGG R00720

15. ATP:polynucleotide adenylyltransferase, EC 2.7.7.19, 2.7.7.48, 2.7.7.6
   ATP + A 3'-phosphopolynucleotide <-> diphosphate(3-) + A 3'-phosphopolynucleotide  (intracellular)
   Genes: TPESAMD_0212 or TPESAMD_0241 or TPESAMD_0242
   KEGG R00435

16. polyribonucleotide:phosphate adenylyltransferase, EC 2.7.7.8
   A 3'-phosphopolynucleotide + phosphate <-> A 3'-phosphopolynucleotide + ADP  (intracellular)
   Genes: TPESAMD_0886
   KEGG R00437

17. polyribonucleotide:phosphate guanylyltransferase, EC 2.7.7.8
   A 3'-phosphopolynucleotide + phosphate <-> GDP(2-) + A 3'-phosphopolynucleotide  (intracellular)
   Genes: TPESAMD_0886
   KEGG R00439

18. GTP:RNA guanylyltransferase (DNA-directed), EC 2.7.7.48, 2.7.7.6
   A 3'-phosphopolynucleotide + GTP <-> diphosphate(3-) + A 3'-phosphopolynucleotide  (intracellular)
   Genes: TPESAMD_0212 or TPESAMD_0241 or TPESAMD_0242
   KEGG R00441

19. AMP:diphosphate phospho-D-ribosyltransferase, EC 2.4.2.7, 2.4.2.8
   adenine + 5-phosphoribosyl diphosphate <-> diphosphate(3-) + AMP  (intracellular)
   Genes: TPESAMD_1039
   KEGG R00190

20. Deoxyguanosine 5'-triphosphate:DNA deoxynucleotidyltransferase (DNA-directed), EC 2.7.7.7
   diphosphate(3-) + DNA <-> dGTP(3-) + DNA  (intracellular)
   Genes: TPESAMD_0002 or TPESAMD_0105 or TPESAMD_0521 or TPESAMD_0587 or TPESAMD_0643 or TPESAMD_0669 or TPESAMD_1005
   KEGG R00376

21. ATP:dGDP phosphotransferase, EC 2.7.4.6
   H(+) + ATP + dGDP <-> dGTP(3-) + ADP  (intracellular)
   Genes: TPESAMD_1010
   KEGG R01857

22. 2'-Deoxyguanosine 5'-triphosphate diphosphohydrolase, EC 3.5.4.25, 3.6.1.-, 3.6.1.19, 3.6.1.23, 3.6.1.55, 3.6.1.56
   H2O + dGTP(3-) <-> H(+) + diphosphate(3-) + dGMP(2-)  (intracellular)
   Genes: TPESAMD_0438
   KEGG R01855

23. 2'-Deoxyguanosine 5'-monophosphate phosphohydrolase, EC 3.1.3.2, 3.1.3.31, 3.1.3.5, 3.1.3.6, 3.6.1.11
   H2O + dGMP(2-) <-> 2'-deoxyguanosine + phosphate  (intracellular)
   Genes: TPESAMD_0104 or TPESAMD_0419
   KEGG R01968

24. Deoxyguanosine:orthophosphate ribosyltransferase, EC 2.4.2.1, 2.4.2.4
   guanine + 2-deoxy-alpha-D-ribose 1-phosphate(2-) <-> 2'-deoxyguanosine + phosphate  (intracellular)
   Genes: TPESAMD_0734
   KEGG R01969

25. ATP:deoxyguanosine 5'-phosphotransferase, EC 2.7.1.113, 2.7.1.74
   H(+) + dGMP(2-) + ADP <-> ATP + 2'-deoxyguanosine  (intracellular)
   Genes: TPESAMD_0104 or TPESAMD_0419
   KEGG R01967

26. GTP diphosphohydrolase (diphosphate-forming), EC 3.5.4.25, 3.6.1.19, 3.6.1.55, 3.6.1.8, 3.6.1.9
   H2O + GTP <-> H(+) + diphosphate(3-) + GMP(3-)  (intracellular)
   Genes: TPESAMD_0438
   KEGG R00426

27. Guanosine 5'-monophosphate phosphohydrolase, EC 3.1.3.1, 3.1.3.2, 3.1.3.25, 3.1.3.31, 3.1.3.5, 3.1.3.6, 3.6.1.11
   guanosine + phosphate <-> GMP(3-) + H2O  (intracellular)
   Genes: TPESAMD_0104 or TPESAMD_0419
   KEGG R01227

28. GMP:diphosphate 5-phospho-alpha-D-ribosyltransferase, EC 2.4.2.22, 2.4.2.7, 2.4.2.8
   guanine + 5-phosphoribosyl diphosphate <-> diphosphate(3-) + GMP(3-)  (intracellular)
   Genes: TPESAMD_1039
   KEGG R01229

29. XTP pyrophosphohydrolase, EC 3.6.1.-, 3.6.1.19
   H(+) + diphosphate(3-) + 5'-xanthylate(2-) <-> XTP(3-) + H2O  (intracellular)
   Genes: TPESAMD_0438
   KEGG R02720

30. 2'-Deoxyinosine-5'-triphosphate pyrophosphohydrolase, EC 3.6.1.-, 3.6.1.19
   dITP + H2O <-> H(+) + diphosphate(3-) + dIMP  (intracellular)
   Genes: TPESAMD_0438
   KEGG R03531

31. 1-(5'-Phosphoribosyl)-5-amino-4-imidazolecarboxamide:pyrophosphate phosphoribosyltransferase, EC 2.4.2.7
   5-phosphoribosyl diphosphate + 5-amino-4-imidazolecarboxyamide <-> diphosphate(3-) + 5-amino-1-(5-phospho-D-ribosyl)imidazole-4-carboxamide(2-)  (intracellular)
   Genes: TPESAMD_1039
   KEGG R04378

32. dGTP:pyruvate 2-O-phosphotransferase, EC 2.7.1.40
   pyruvate + dGTP(3-) <-> H(+) + dGDP + phosphoenolpyruvate  (intracellular)
   Genes: TPESAMD_1010
   KEGG R01858

33. 2'-Deoxyguanosine 5'-diphosphate:oxidized-thioredoxin 2'-oxidoreductase, EC 1.17.4.1
   thioredoxin + GDP(2-) <-> thioredoxin disulfide + H2O + dGDP  (intracellular)
   Genes: TPESAMD_0053 or TPESAMD_1008
   KEGG R02019

34. ATP:pyruvate 2-O-phosphotransferase, EC 2.7.1.40
   pyruvate + ATP <-> H(+) + ADP + phosphoenolpyruvate  (intracellular)
   Genes: TPESAMD_1010
   KEGG R00200

35. GTP:pyruvate 2-O-phosphotransferase, EC 2.7.1.40
   H(+) + pyruvate + GTP <-> H(+) + GDP(2-) + phosphoenolpyruvate  (intracellular)
   Genes: TPESAMD_1010
   KEGG R00430

36. ATP:GDP phosphotransferase, EC 2.7.4.6, 2.7.4.8
   H(+) + GTP + ADP <-> ATP + GDP(2-)  (intracellular)
   Genes: TPESAMD_1010
   KEGG R00330

37. inosine:phosphate alpha-D-ribosyltransferase, EC 2.4.2.1, 2.4.2.15, 2.4.2.44
   hypoxanthine + alpha-D-ribose 1-phosphate(2-) <-> inosine + phosphate  (intracellular)
   Genes: TPESAMD_0734
   KEGG R01863

38. Deoxyadenosine:orthophosphate ribosyltransferase, EC 2.4.2.1, 2.4.2.4
   adenine + 2-deoxy-alpha-D-ribose 1-phosphate(2-) <-> 2'-deoxyadenosine + phosphate  (intracellular)
   Genes: TPESAMD_0734
   KEGG R02557

39. ATP:deoxyadenosine 5'-phosphotransferase, EC 2.7.1.74, 2.7.1.76
   H(+) + dAMP + ADP <-> ATP + 2'-deoxyadenosine  (intracellular)
   Genes: TPESAMD_0104 or TPESAMD_0419
   KEGG R02089

40. ATP:AMP phosphotransferase, EC 2.7.4.3
   AMP + ATP <-> 2 ADP  (intracellular)
   Genes: TPESAMD_0595
   KEGG R00127

41. ATP:IDP phosphotransferase, EC 2.7.4.6
   H(+) + ATP + IDP <-> ITP(3-) + ADP  (intracellular)
   Genes: TPESAMD_1010
   KEGG R00722

42. Xanthosine 5'-phosphate phosphohydrolase, EC 3.1.3.5
   H2O + 5'-xanthylate(2-) <-> xanthosine + phosphate  (intracellular)
   Genes: TPESAMD_0104 or TPESAMD_0419
   KEGG R02719

43. Xanthosine:orthophosphate ribosyltransferase, EC 2.4.2.-, 2.4.2.1
   9H-xanthine + alpha-D-ribose 1-phosphate(2-) <-> xanthosine + phosphate  (intracellular)
   Genes: TPESAMD_0734
   KEGG R02297

44. ATP:dIDP phosphotransferase, EC 2.7.4.6
   dIDP + ATP <-> dITP + ADP  (intracellular)
   Genes: TPESAMD_1010
   KEGG R03530

45. ATP phosphohydrolase, EC 3.6.3.6
   H2O + ATP <-> H(+) + ADP + phosphate  (intracellular)
   Genes: TPESAMD_0424 or TPESAMD_0426 or TPESAMD_0427 or TPESAMD_0428 or TPESAMD_0429 or TPESAMD_0430 or TPESAMD_0527 or TPESAMD_0528 or TPESAMD_0529 or TPESAMD_0530 or TPESAMD_0531 or TPESAMD_0533
   KEGG R00086

46. ATP:adenosine 5'-phosphotransferase, EC 2.7.1.20, 2.7.1.74
   H(+) + AMP + ADP <-> adenosine + ATP  (intracellular)
   Genes: TPESAMD_0104 or TPESAMD_0419
   KEGG R00185

47. Adenosine 5'-monophosphate phosphohydrolase, EC 3.1.3.1, 3.1.3.2, 3.1.3.31, 3.1.3.5, 3.1.3.6, 3.6.1.11, 3.6.1.5, 3.6.1.9
   adenosine + phosphate <-> AMP + H2O  (intracellular)
   Genes: TPESAMD_0104 or TPESAMD_0419
   KEGG R00183

48. Adenosine:phosphate alpha-D-ribosyltransferase, EC 2.4.2.1, 2.4.2.28
   adenosine + phosphate <-> adenine + alpha-D-ribose 1-phosphate(2-)  (intracellular)
   Genes: TPESAMD_0734
   KEGG R01561

49. Adenosine ribohydrolase, EC 3.2.2.1, 3.2.2.7, 3.2.2.8
   H2O + adenosine <-> adenine + beta-D-ribose  (intracellular)
   Genes: TPESAMD_0734
   KEGG R01245

50. guanosine:phosphate alpha-D-ribosyltransferase, EC 2.4.2.1, 2.4.2.15
   guanine + alpha-D-ribose 1-phosphate(2-) <-> guanosine + phosphate  (intracellular)
   Genes: TPESAMD_0734
   KEGG R02147